Purine metabolism in Ureaplasma urealyticum
Subsystem of 2130.41 (emmamglass/PATHGENN), a genome-scale metabolic model of Ureaplasma urealyticum. It holds 42 reactions and 23 genes.
The model file names no subsystems; reactions are grouped by the subsystem or pathway that their identifiers have in BiGG, VMH, KEGG or MetaCyc, so a group may be only a fragment of its pathway.
Identifiers like uue:UUR10_0246 are KEGG genes, often of other species, which seem to stand in for this genome's matching genes.

1. Adenylokinase (rxn27685_c), EC 2.7.4.3
   ATP + AMP + H+ ⇌ 2 ADP  (cytosol)
   Genes: uue:UUR10_0246

2. Sulfate Adenylyltransferase (rxn33490_c), EC 2.7.7.4
   PPi + APS → Sulfate + ATP  (cytosol)
   Genes: goq:ACH46_13790 or fer:FNB15_04195 or pmob:HG718_01310 or bot:CIT37_06100

3. 3.6.4.9-RXN (rxn38233_c), EC 3.6.1.15, 3.6.1.3, 3.6.1.5
   H2O + ATP → ADP + Phosphate + H+  (cytosol)
   Genes: apr:Apre_0987 or uue:UUR10_0193 or saf:SULAZ_1426

4. 2',3'-Cyclic GMP 3'-nucleotidohydrolase (rxn19339_c), EC 3.1.4.16
   2',3'-Cyclic GMP + H2O ⇌ Gp + H+  (cytosol)
   Genes: uue:UUR10_0061 or uur:UU055

5. 3'-nucleotidase (GMP) (rxn17765_c), EC 3.1.3.6
   H2O + Gp → Guanosine + Phosphate  (cytosol)
   Genes: uue:UUR10_0061 or uur:UU055

6. 5'-AMP nucleotidase (rxn30908_c), EC 3.1.3.5
   GMP + H2O ⇌ Phosphate + Guanosine  (cytosol)
   Genes: uue:UUR10_0061 or uur:UU055

7. 2',3'-Cyclic AMP 3'-nucleotidohydrolase (rxn19338_c), EC 3.1.4.16
   2',3'-Cyclic AMP + H2O ⇌ 3'-AMP + H+  (cytosol)
   Genes: uue:UUR10_0061 or uur:UU055

8. 3'-Adenosine monophosphate phosphohydrolase (rxn17763_c), EC 3.1.3.6
   H2O + 3'-AMP → Phosphate + Adenosine  (cytosol)
   Genes: uue:UUR10_0061 or uur:UU055

9. ADENOSINE-KINASE-RXN (rxn38020_c), EC 2.7.1.20, 2.7.1.74
   Adenosine + ATP → ADP + AMP + H+  (cytosol)
   Genes: uue:UUR10_0098

10. Purine Nucleoside Phosphorylase (rxn30188_c), EC 2.4.2.1
   Phosphate + Adenosine ⇌ Adenine + Ribose 1-phosphate  (cytosol)
   Genes: uue:UUR10_0279

11. ADENPRIBOSYLTRAN-RXN (rxn38024_c), EC 2.4.2.7, 2.4.2.8
   PRPP + Adenine → PPi + AMP + H+  (cytosol)
   Genes: uue:UUR10_0558 or upr:UP3_c0248 or syf:Synpcc7942_2454 or uue:UUR10_0112

12. Deoxyadenosine:orthophosphate ribosyltransferase (rxn01859_c), EC 2.4.2.1
   Adenine + deoxyribose-1-phosphate → Phosphate + Deoxyadenosine  (cytosol)
   Genes: uue:UUR10_0279

13. ATP:deoxyadenosine 5'-phosphotransferase (rxn01508_c), EC 2.7.1.76
   Deoxyadenosine + ATP ⇌ ADP + H+ + dAMP  (cytosol)
   Genes: uue:UUR10_0098

14. Atp:Damp Phosphotransferase (rxn32473_c), EC 2.7.4.11, 2.7.4.3
   dAMP + ATP + H+ ⇌ ADP + dADP  (cytosol)
   Genes: uue:UUR10_0246

15. dATP:pyruvate 2-O-phosphotransferase (rxn35439_c), EC 2.7.1.40
   Phosphoenolpyruvate + H+ + dADP ⇌ Pyruvate + dATP  (cytosol)
   Genes: uue:UUR10_0177

16. GTP:pyruvate 2-O-phosphotransferase (rxn35442_c), EC 2.7.1.40
   GDP + Phosphoenolpyruvate + H+ ⇌ Pyruvate + GTP  (cytosol)
   Genes: uue:UUR10_0177

17. dATP:pyruvate O2-phosphotransferase (rxn35430_c), EC 2.7.1.40
   Phosphoenolpyruvate + H+ + dGDP ⇌ Pyruvate + dGTP  (cytosol)
   Genes: uue:UUR10_0177

18. dGTP triphosphohydrolase (rxn01352_c), EC 3.1.5.1
   dGTP + H2O ⇌ Deoxyguanosine + Triphosphate + H+  (cytosol)
   Genes: spoa:EQM13_11325

19. 2'-Deoxyadenosine 5'-monophosphate phosphohydrolase (rxn33474_c), EC 3.1.3.5
   H2O + dAMP → Phosphate + Deoxyadenosine  (cytosol)
   Genes: uue:UUR10_0061 or uur:UU055

20. Inosine:Phosphate Alpha-D-Ribosyltransferase (rxn01358_c), EC 2.4.2.1, 2.4.2.15
   HYXN + Ribose 1-phosphate → Phosphate + Inosine  (cytosol)
   Genes: uue:UUR10_0279

21. 5'-AMP nucleotidase (rxn30907_c), EC 3.1.3.5, 3.1.3.99
   IMP + H2O ⇌ Inosine + Phosphate  (cytosol)
   Genes: uue:UUR10_0061 or uur:UU055

22. Xanthosine:Orthophosphate Ribosyltransferase (rxn33382_c), EC 2.4.2.-, 2.4.2.1
   XAN + Ribose 1-phosphate → Phosphate + Xanthosine  (cytosol)
   Genes: uue:UUR10_0279

23. Purine Nucleoside Phosphorylase (rxn30189_c), EC 2.4.2.1, 2.4.2.15
   Guanine + Ribose 1-phosphate → Phosphate + Guanosine  (cytosol)
   Genes: uue:UUR10_0279

24. 5'-Nucleotidase (rxn31973_c), EC 3.1.3.5
   H2O + AMP → Phosphate + Adenosine  (cytosol)
   Genes: uue:UUR10_0061 or uur:UU055

25. 2'-Deoxyguanosine 5'-monophosphate phosphohydrolase (rxn32378_c), EC 3.1.3.5
   dGMP + H2O → Phosphate + Deoxyguanosine  (cytosol)
   Genes: uue:UUR10_0061 or uur:UU055

26. Guanosine-3',5'-bis(diphosphate) 3'-pyrophosphohydrolase (rxn33062_c), EC 3.1.7.2
   Guanosine 3',5'-bis(diphosphate) + H2O → GDP + PPi  (cytosol)
   Genes: uue:UUR10_0281

27. Gtp Diphosphokinase (rxn33193_c), EC 2.7.6.5
   GTP + ATP ⇌ Guanosine 5'-triphosphate,3'-diphosphate + AMP + 2 H+  (cytosol)
   Genes: uue:UUR10_0281

28. Diphosphate 5-Phospho-Alpha-D-Ribosyltransferase (rxn32386_c), EC 2.4.2.22, 2.4.2.7, 2.4.2.8
   Guanine + PRPP → PPi + H+ + GMP  (cytosol)
   Genes: uue:UUR10_0558 or upr:UP3_c0248 or syf:Synpcc7942_2454 or uue:UUR10_0112

29. Guanylate Kinase (rxn32176_c), EC 2.7.4.8
   ATP + H+ + GMP ⇌ ADP + GDP  (cytosol)
   Genes: uue:UUR10_0207

30. 1-(5'-Phosphoribosyl)-5-Amino-4-Imidazolecarboxamide:Pyrophosphate Phosphoribosyltransferase (rxn03039_c), EC 2.4.2.7
   5-Amino-4-imidazolecarboxyamide + PRPP → AICAR + PPi + H+  (cytosol)
   Genes: uue:UUR10_0558 or upr:UP3_c0248 or syf:Synpcc7942_2454

31. Dgmp Phosphotransferase (rxn32939_c), EC 2.7.4.12, 2.7.4.8
   ATP + H+ + dGMP ⇌ dGDP + ADP  (cytosol)
   Genes: uue:UUR10_0207

32. Deoxyguanosine:orthophosphate ribosyltransferase (rxn01446_c), EC 2.4.2.1, 2.4.2.4
   deoxyribose-1-phosphate + Guanine → Phosphate + Deoxyguanosine  (cytosol)
   Genes: uue:UUR10_0279

33. Deoxyinosine:orthophosphate ribosyltransferase (rxn01985_c), EC 2.4.2.1, 2.4.2.4
   HYXN + deoxyribose-1-phosphate → Deoxyinosine + Phosphate  (cytosol)
   Genes: uue:UUR10_0279

34. Adenylylsulfate Kinase (rxn27688_c), EC 2.7.1.25
   ATP + APS ⇌ ADP + 3-phosphoadenylylsulfate + H+  (cytosol)
   Genes: fer:FNB15_04195 or pmob:HG718_01310 or bot:CIT37_06100

35. APS:ATP adenylyltransferase (rxn35431_c), EC 2.7.7.53
   ATP + APS → AppppA + Sulfate + H+  (cytosol)
   Genes: fgg:FSB75_12625

36. ADP:ATP adenylyltransferase (rxn35428_c), EC 2.7.7.53
   ATP + ADP → Phosphate + H+ + AppppA  (cytosol)
   Genes: fgg:FSB75_12625

37. Adenylate Cyclase, Nucleus (rxn35429_c), EC 4.6.1.1
   ATP → cAMP + PPi + H+  (cytosol)
   Genes: aba:Acid345_2395

38. Guanylate Cyclase, Nucleus (rxn35443_c), EC 4.6.1.1, 4.6.1.2
   GTP → cGMP + PPi + H+  (cytosol)
   Genes: aba:Acid345_2395

39. Hypoxanthine Phosphoribosyltransferase (rxn32969_c), EC 2.4.2.8
   PRPP + HYXN → PPi + H+ + IMP  (cytosol)
   Genes: uue:UUR10_0112

40. IMP dehydrogenase (rxn27944_c), EC 1.1.1.205
   H2O + NAD + IMP ⇌ NADH + H+ + XMP  (cytosol)
   Genes: poc:NCTC13071_00691

41. Xanthosine 5'-Phosphate Phosphohydrolase (rxn33762_c), EC 3.1.3.5
   XMP + H2O → Xanthosine + Phosphate  (cytosol)
   Genes: uue:UUR10_0061 or uur:UU055

42. Xmp:Pyrophosphate Phosphoribosyltransferase (rxn33365_c), EC 2.4.2.22, 2.4.2.8
   PRPP + XAN → PPi + H+ + XMP  (cytosol)
   Genes: uue:UUR10_0112

Genes: uue:UUR10_0246, goq:ACH46_13790, fer:FNB15_04195, pmob:HG718_01310, bot:CIT37_06100, apr:Apre_0987, uue:UUR10_0193, saf:SULAZ_1426, spoa:EQM13_11325, uue:UUR10_0098, uue:UUR10_0061, uur:UU055, uue:UUR10_0281, uue:UUR10_0558, upr:UP3_c0248, syf:Synpcc7942_2454, uue:UUR10_0112, uue:UUR10_0207, uue:UUR10_0279, fgg:FSB75_12625, poc:NCTC13071_00691, aba:Acid345_2395, uue:UUR10_0177